drosopterin and aurodrosopterin biosynthesis in an organism or community that the file does not name
Subsystem of output (mishakula-group/BioEMMA_article), a genome-scale metabolic model of an organism or community that the file does not name. It holds 7 reactions and 3 genes.

1. GTP 7,8-8,9-dihydrolase (rxn00299_c0), EC 3.5.4.16
   H2O + GTP -> 2 H+ + Formate + 7,8-Dihydroneopterin 3'-triphosphate  (cytosol)
   Genes: GJPNBCKF_02632

2. formamidopyrimidine nucleoside triphosphate amidohydrolase (rxn03419_c0), EC 3.5.4.16
   H2O + Formamidopyrimidine nucleoside triphosphate <-> H+ + Formate + 2,5-Diaminopyrimidine nucleoside triphosphate  (cytosol)
   Genes: GJPNBCKF_02632

3. 2,5-Diaminopyrimidine nucleoside triphosphate mutase (rxn03421_c0), EC 3.5.4.16
   2,5-Diaminopyrimidine nucleoside triphosphate <-> 2,5-Diamino-6-(5'-triphosphoryl-3',4'-trihydroxy-2'-oxopentyl)- amino-4-oxopyrimidine  (cytosol)
   Genes: GJPNBCKF_02632

4. 2-Amino-4-hydroxy-6-(erythro-1,2,3-trihydroxypropyl) dihydropteridine triphosphate hydrolase (rxn03174_c0), EC 3.5.4.16
   2,5-Diamino-6-(5'-triphosphoryl-3',4'-trihydroxy-2'-oxopentyl)- amino-4-oxopyrimidine -> H2O + 7,8-Dihydroneopterin 3'-triphosphate  (cytosol)
   Genes: GJPNBCKF_02632

5. 2-amino-4-hydroxy-6-(erythro-1,2,3-trihydroxypropyl) dihydropteridine triphosphate lyase (rxn02986_c0), EC 4.2.3.12, 4.6.1.10
   7,8-Dihydroneopterin 3'-triphosphate <-> Triphosphate + 6-Pyruvoyltetrahydropterin  (cytosol)
   Genes: GJPNBCKF_00817

6. GTP 8,9-hydrolase (rxn00302_c0), EC 3.5.4.16
   H2O + GTP -> H+ + Formamidopyrimidine nucleoside triphosphate  (cytosol)
   Genes: GJPNBCKF_02632

7. Guanine aminohydrolase (rxn01225_c0), EC 3.5.4.3
   H2O + H+ + Guanine -> NH3 + XAN  (cytosol)
   Genes: GJPNBCKF_02350